A KEGG organism pathway
Organism: Homalodisca vitripennis (glassy-winged sharpshooter) (Eukaryotes > Animals > Insects > other Insecta) (part 6 of 9)
Derived from the reference map by orthology, which does not show that the pathway is active here.

## Further reactions
  L-Cysteate <=> 3-Sulfopyruvate. L-Cysteate + 2-Oxoglutarate <=> 3-Sulfopyruvate + L-Glutamate (R02433, EC 2.6.1.1). Catalysed by aspartate aminotransferase, cytoplasmic: Got1; aspartate aminotransferase, mitochondrial: Got2.
  3-Sulfinylpyruvate <=> 3-Sulfino-L-alanine. 3-Sulfino-L-alanine + 2-Oxoglutarate <=> 3-Sulfinylpyruvate + L-Glutamate (R02619, EC 2.6.1.1). Catalysed by aspartate aminotransferase, cytoplasmic: Got1; aspartate aminotransferase, mitochondrial: Got2.
  3-Sulfino-L-alanine <=> L-Cysteine. L-Cysteine + Oxygen <=> 3-Sulfino-L-alanine (R00893, EC 1.13.11.20). Catalysed by cysteine dioxygenase: 124369183.
  L-Cysteine + [Enzyme]-cysteine <=> [Enzyme]-S-sulfanylcysteine. [Enzyme]-cysteine + L-Cysteine <=> [Enzyme]-S-sulfanylcysteine + L-Alanine (R07460, EC 2.8.1.7). Catalysed by cysteine desulfurase: Nfs1 (124364535).
  3-Sulfino-L-alanine <=> Hypotaurine. 3-Sulfino-L-alanine <=> Hypotaurine + CO2 (R02466, EC 4.1.1.15, 4.1.1.29). Catalysed by glutamate decarboxylase: Gad1; sulfinoalanine decarboxylase / aspartate 1-decarboxylase: 124352705, black.
  Taurine <=> L-Cysteate. L-Cysteate <=> Taurine + CO2 (R01682, EC 4.1.1.15, 4.1.1.29). Catalysed by glutamate decarboxylase: Gad1; sulfinoalanine decarboxylase / aspartate 1-decarboxylase: 124352705, black.
  Mercaptopyruvate <=> L-Cysteine. L-Cysteine + 2-Oxoglutarate <=> Mercaptopyruvate + Glutamate (R00896, EC 2.6.1.1). Catalysed by aspartate aminotransferase, cytoplasmic: Got1; aspartate aminotransferase, mitochondrial: Got2.
  Phosphoenolpyruvate <=> Pyruvate. Nucleoside triphosphate + Pyruvate <=> NDP + Phosphoenolpyruvate (R02320, EC 2.7.1.40). Catalysed by pyruvate kinase: 124364156, 124365290.
  2-Oxoglutarate <=> Succinyl-CoA. 2-Oxoglutarate + CoA + NAD+ <=> Succinyl-CoA + CO2 + NADH + H+ (R08549, EC 1.2.1.105). Catalysed by 2-oxoglutarate dehydrogenase E1 component: 124352912, Nc73EF; dihydrolipoyl dehydrogenase: 124365994; 2-oxoglutarate dehydrogenase E2 component (dihydrolipoamide succinyltransferase): 124372595.
  D-Glutamate <=> D-Glutamine. D-Glutamine + H2O <=> D-Glutamate + Ammonia (R01579, EC 3.5.1.2). Catalysed by glutaminase: 124356359, 124358474, 124362683, 124362778.
  Desmosterol <=> Cholesterol. Cholesterol + NADP+ <=> Desmosterol + H+ + NADPH (R01457, EC 1.3.1.72). Catalysed by Delta24-sterol reductase: 124357322, 124365432.
  7-Dehydrodesmosterol <=> 7-Dehydrocholesterol. 7-Dehydrodesmosterol + NADPH + H+ <=> 7-Dehydrocholesterol + NADP+ (R07507, EC 1.3.1.72). Catalysed by Delta24-sterol reductase: 124357322, 124365432.
  Lathosterol <=> 5alpha-Cholesta-7,24-dien-3beta-ol. Lathosterol + NADP+ <=> 5alpha-Cholesta-7,24-dien-3beta-ol + NADPH + H+ (R05703, EC 1.3.1.72). Catalysed by Delta24-sterol reductase: 124357322, 124365432.
  2-Methylpropanoyl-CoA <=> 2-Methylprop-2-enoyl-CoA. 2-Methylpropanoyl-CoA + Acceptor <=> 2-Methylprop-2-enoyl-CoA + Reduced acceptor (R02661, EC 1.3.8.1, 1.3.8.5, 1.3.8.7). Catalysed by butyryl-CoA dehydrogenase: Arc42; acyl-CoA dehydrogenase: Mcad; short-chain 2-methylacyl-CoA dehydrogenase: 124371921, 124372437.
  2-Methylprop-2-enoyl-CoA <=> (S)-3-Hydroxyisobutyryl-CoA. 2-Methylprop-2-enoyl-CoA + H2O <=> (S)-3-Hydroxyisobutyryl-CoA (R04224, EC 4.2.1.17). Catalysed by enoyl-CoA hydratase: 124354148; enoyl-CoA hydratase / long-chain 3-hydroxyacyl-CoA dehydrogenase: Mtpalpha.
  (S)-3-Hydroxyisobutyryl-CoA <=> (S)-3-Hydroxyisobutyrate. (S)-3-Hydroxyisobutyryl-CoA + H2O <=> CoA + (S)-3-Hydroxyisobutyrate (R05064, EC 3.1.2.4). Catalysed by 3-hydroxyisobutyryl-CoA hydrolase: Hibch.
  (S)-3-Hydroxyisobutyrate <=> (S)-Methylmalonate semialdehyde. (S)-3-Hydroxyisobutyrate + NAD+ <=> (S)-Methylmalonate semialdehyde + NADH + H+ (R05066, EC 1.1.1.31). Catalysed by 3-hydroxyisobutyrate dehydrogenase: 124352840.
  (S)-Methylmalonate semialdehyde <=> Propanoyl-CoA. (S)-Methylmalonate semialdehyde + CoA + NAD+ <=> Propanoyl-CoA + CO2 + NADH + H+ (R00935, EC 1.2.1.27). Catalysed by malonate-semialdehyde dehydrogenase (acetylating) / methylmalonate-semialdehyde dehydrogenase: 124357134, 124371537.
  (S)-Methylmalonate semialdehyde <=> Methylmalonate. (S)-Methylmalonate semialdehyde + NAD+ + H2O <=> Methylmalonate + NADH + H+ (R03869, EC 1.2.1.3). Catalysed by aldehyde dehydrogenase (NAD+): Aldh, 124359182; aldehyde dehydrogenase family 7 member A1: 124372167, 124374753.
  (S)-Methylmalonate semialdehyde <=> L-3-Aminoisobutanoate. L-3-Aminoisobutanoate + 2-Oxoglutarate <=> (S)-Methylmalonate semialdehyde + L-Glutamate (R04188, EC 2.6.1.22). Catalysed by 4-aminobutyrate aminotransferase / (S)-3-amino-2-methylpropionate transaminase: Gabat.
  2-Methylpropanoyl-CoA <=> [Dihydrolipoyllysine-residue (2-methylpropanoyl)transferase] S-(2-methylpropanoyl)dihydrolipoyllysine. 2-Methylpropanoyl-CoA + Enzyme N6-(dihydrolipoyl)lysine <=> CoA + [Dihydrolipoyllysine-residue (2-methylpropanoyl)transferase] S-(2-methylpropanoyl)dihydrolipoyllysine (R02662, EC 2.3.1.168). Catalysed by 2-oxoisovalerate dehydrogenase E2 component (dihydrolipoyl transacylase): Dbct.
  (9Z,12Z,15Z)-Octadecatrienoic acid <=> Phosphatidylcholine. Phosphatidylcholine + H2O <=> 1-Acyl-sn-glycero-3-phosphocholine + (9Z,12Z,15Z)-Octadecatrienoic acid (R07859, EC 3.1.1.4). Catalysed by secretory phospholipase A2: 124358555, GXIVsPLA2 (124361780), GIIIspla2 (124367891), 124368506; calcium-independent phospholipase A2: iPLA2-VIA (124353870).
  Phosphatidylcholine <=> Phosphatidate. Phosphatidylcholine + H2O <=> Phosphatidate + Choline (R01310, EC 3.1.4.4). Catalysed by phospholipase D1/2: Pld (124362580); phospholipase D3/4: 124354001.
  Phosphatidylcholine <=> Phosphatidylserine. Phosphatidylcholine + L-Serine <=> Phosphatidylserine + Choline (R07377). Catalysed by phosphatidylserine synthase 1: 124372350.
  Phenylpyruvate <=> 2-Hydroxyphenylacetate. Phenylpyruvate + Oxygen <=> 2-Hydroxyphenylacetate + CO2 (R01372, EC 1.13.11.27). Catalysed by 4-hydroxyphenylpyruvate dioxygenase: 124367403.
  Phenylacetic acid <=> Phenylacetaldehyde. Phenylacetaldehyde + NAD+ + H2O <=> Phenylacetic acid + NADH + H+ (R02536, EC 1.2.1.5). Catalysed by aldehyde dehydrogenase (NAD(P)+): Aldh-III.
  Phenylacetic acid <=> Phenylacetaldehyde. Phenylacetaldehyde + NADP+ + H2O <=> Phenylacetic acid + NADPH + H+ (R02537, EC 1.2.1.5). Catalysed by aldehyde dehydrogenase (NAD(P)+): Aldh-III.
  3-Fumarylpyruvate <=> Fumarate + Pyruvate. 3-Fumarylpyruvate + H2O <=> Fumarate + Pyruvate (R01085, EC 3.7.1.5). Catalysed by acylpyruvate hydrolase: 124353212, 124353213, 124353214.
  L-Phenylalanine <=> Phenethylamine. L-Phenylalanine <=> Phenethylamine + CO2 (R00699, EC 4.1.1.28). Catalysed by aromatic-L-amino-acid/L-tryptophan decarboxylase: 124365341, 124372680.
  L-Phenylalanine <=> L-Tyrosine. Tetrahydrobiopterin + L-Phenylalanine + Oxygen <=> Dihydrobiopterin + L-Tyrosine + H2O (R01795, EC 1.14.16.1). Catalysed by phenylalanine-4-hydroxylase: 124362717.
  L-Tyrosine + 3,4-Dihydroxy-L-phenylalanine <=> Dopaquinone. 3,4-Dihydroxy-L-phenylalanine + L-Tyrosine + Oxygen <=> Dopaquinone + 3,4-Dihydroxy-L-phenylalanine + H2O (R02078, EC 1.14.18.1). Catalysed by tyrosinase: 124369040.
  4-Hydroxyphenylacetaldehyde <=> 4-Hydroxyphenylacetate. 4-Hydroxyphenylacetaldehyde + NAD+ + H2O <=> 4-Hydroxyphenylacetate + NADH + H+ (R02695, EC 1.2.1.5). Catalysed by aldehyde dehydrogenase (NAD(P)+): Aldh-III.
  4-Hydroxyphenylacetaldehyde <=> 4-Hydroxyphenylacetate. 4-Hydroxyphenylacetaldehyde + NADP+ + H2O <=> 4-Hydroxyphenylacetate + NADPH + H+ (R02697, EC 1.2.1.5). Catalysed by aldehyde dehydrogenase (NAD(P)+): Aldh-III.
  Caffeate <=> Caffeoyl-CoA. ATP + Caffeate + CoA <=> AMP + Diphosphate + Caffeoyl-CoA (R01943, EC 6.2.1.12). Catalysed by 4-coumarate--CoA ligase: 124359850, 124359851, 124363954, 124367012, 124367013.
  Ferulate <=> Feruloyl-CoA. ATP + Ferulate + CoA <=> AMP + Diphosphate + Feruloyl-CoA (R02194, EC 6.2.1.12). Catalysed by 4-coumarate--CoA ligase: 124359850, 124359851, 124363954, 124367012, 124367013.
  Sinapate <=> Sinapoyl-CoA. ATP + Sinapate + CoA <=> AMP + Diphosphate + Sinapoyl-CoA (R02221, EC 6.2.1.12). Catalysed by 4-coumarate--CoA ligase: 124359850, 124359851, 124363954, 124367012, 124367013.
  5-Hydroxyferulic acid <=> 5-Hydroxyferuloyl-CoA. 5-Hydroxyferulic acid + CoA + ATP <=> 5-Hydroxyferuloyl-CoA + AMP + Diphosphate (R06583, EC 6.2.1.12). Catalysed by 4-coumarate--CoA ligase: 124359850, 124359851, 124363954, 124367012, 124367013.
  4-Coumaryl alcohol <=> p-Hydroxyphenyl lignin (R04007, EC 1.11.1.7). Catalysed by peroxiredoxin 6: Prx6a (124364960).
  Coniferyl alcohol <=> Guaiacyl lignin (R02596, EC 1.11.1.7). Catalysed by peroxiredoxin 6: Prx6a.
  Sinapyl alcohol <=> Syringyl lignin (R03919, EC 1.11.1.7). Catalysed by peroxiredoxin 6: Prx6a.
  2,3-Bisphospho-D-glycerate <=> 2-Phospho-D-glycerate. 2,3-Bisphospho-D-glycerate + H2O <=> 2-Phospho-D-glycerate + Orthophosphate (R09532, EC 3.1.3.80). Catalysed by multiple inositol-polyphosphate phosphatase / 2,3-bisphosphoglycerate 3-phosphatase: 124354384, 124361147, 124367398, 124369222.
  D-Ribulose 5-phosphate <=> D-Ribulose. ATP + D-Ribulose <=> ADP + D-Ribulose 5-phosphate (R01526, EC 2.7.1.47). Catalysed by D-ribulokinase: 124367936, 124372701.
  GMP <=> GDP. GDP + H2O <=> GMP + Orthophosphate (R00328, EC 3.6.1.6). Catalysed by ectonucleoside triphosphate diphosphohydrolase 5/6: NTPase (124356942); soluble calcium-activated nucleotidase 1: 124353918, 124362206, 124362208.
  Guanosine 3'-diphosphate 5'-triphosphate <=> Guanosine 3',5'-bis(diphosphate). Guanosine 3'-diphosphate 5'-triphosphate + H2O <=> Guanosine 3',5'-bis(diphosphate) + Orthophosphate (R03409, EC 3.6.1.11). Catalysed by exopolyphosphatase: pn (124368915).
  GDP <=> GTP. GTP + Pyruvate <=> GDP + Phosphoenolpyruvate (R00430, EC 2.7.1.40). Catalysed by pyruvate kinase: 124364156, 124365290.
  GTP <=> 3',5'-Cyclic GMP. GTP <=> 3',5'-Cyclic GMP + Diphosphate (R00434, EC 4.6.1.1, 4.6.1.2). Catalysed by guanylate cyclase, other: 124356189, 124358410, 124367362; adenylate cyclase 1: 124366297; adenylate cyclase 2: Adcy2 (124354225); adenylate cyclase 3: Ac3 (124364107); adenylate cyclase 5: 124359537; adenylate cyclase 6: 124360204; adenylate cyclase 8: Adcy8 (124359305); adenylate cyclase 9: 124372766; guanylate cyclase soluble subunit beta: Gycbeta100B (124357875); guanylate cyclase 2F: 124359852; atrial natriuretic peptide receptor 1: 124354615, 124372502.
  3',5'-Cyclic GMP <=> GMP. 3',5'-Cyclic GMP + H2O <=> GMP (R01234, EC 3.1.4.17, 3.1.4.35). Catalysed by dual 3',5'-cyclic-AMP and -GMP phosphodiesterase 11: 124362568; calcium/calmodulin-dependent 3',5'-cyclic nucleotide phosphodiesterase: 124364708; retinal rod rhodopsin-sensitive cGMP 3',5'-cyclic phosphodiesterase subunit delta: PrBP (124369032); high affinity cGMP-specific 3',5'-cyclic phosphodiesterase 9: 124360185; cGMP-specific 3',5'-cyclic phosphodiesterase, invertebrate: 124359652; cGMP-dependent 3',5'-cyclic phosphodiesterase: 124356922; cAMP and cAMP-inhibited cGMP 3',5'-cyclic phosphodiesterase 10: 124364794, 124370733, 124375217.
  Xanthosine 5'-phosphate <=> Xanthosine. Xanthosine 5'-phosphate + H2O <=> Xanthosine + Orthophosphate (R02719, EC 3.1.3.5). Catalysed by 5'-nucleotidase: Nt5b, 124369469, 124369876; 5'-nucleotidase: 124357120, 124357121.
  Xanthosine <=> Xanthine. Xanthosine + Orthophosphate <=> Xanthine + alpha-D-Ribose 1-phosphate (R02297, EC 2.4.2.1). Catalysed by purine-nucleoside phosphorylase: 124354189.
  1,7-Dimethylxanthine <=> 1,7-Dimethyluric acid. 1,7-Dimethylxanthine + Oxygen + H2O <=> 1,7-Dimethyluric acid + Hydrogen peroxide (R07977, EC 1.17.3.2). Catalysed by xanthine dehydrogenase/oxidase: 124353553, 124353562, 124353847, ry, 124361276, 124364531, 124365030, 124365448, 124368019, 124368021, 124369924, 124373373, 124373399.
  dGTP <=> dGMP. dGTP + H2O <=> dGMP + Diphosphate (R01855, EC 3.6.1.-). Catalysed by XTP/dITP diphosphohydrolase: 124364959, 124365276.
  Deoxyguanosine <=> dGMP. ATP + Deoxyguanosine <=> ADP + dGMP (R01967, EC 2.7.1.145). Catalysed by deoxynucleoside kinase: 124355318.
  Deoxyguanosine <=> dGMP. dGMP + H2O <=> Deoxyguanosine + Orthophosphate (R01968, EC 3.1.3.5, 3.1.3.89). Catalysed by 5'-nucleotidase: Nt5b, 124369469, 124369876; 5'-deoxynucleotidase: 124361896; 5'-nucleotidase: 124357120, 124357121.
  Deoxyguanosine <=> Guanine. Deoxyguanosine + Orthophosphate <=> Guanine + 2-Deoxy-D-ribose 1-phosphate (R01969, EC 2.4.2.1). Catalysed by purine-nucleoside phosphorylase: 124354189.
  Dihydrofolate <=> Folate. Dihydrofolate + NAD+ <=> Folate + NADH + H+ (R02235, EC 1.5.1.3). Catalysed by dihydrofolate reductase: Dhfr.
  Folate <=> Tetrahydrofolate. Tetrahydrofolate + 2 NAD+ <=> Folate + 2 NADH + 2 H+ (R00937, EC 1.5.1.3). Catalysed by dihydrofolate reductase: Dhfr.
  Tetrahydrofolate <=> 10-Formyltetrahydrofolate. 10-Formyltetrahydrofolate + NADP+ + H2O <=> Tetrahydrofolate + CO2 + NADPH + H+ (R00941, EC 1.5.1.6). Catalysed by formyltetrahydrofolate dehydrogenase: 124369073.
  Folinic acid <=> 5,10-Methenyltetrahydrofolate. ATP + Folinic acid + H+ <=> ADP + Orthophosphate + 5,10-Methenyltetrahydrofolate (R02301, EC 6.3.3.2). Catalysed by 5-formyltetrahydrofolate cyclo-ligase: Mthfs (124354878).
  Tetrahydrofolate <=> 10-Formyltetrahydrofolate. L-Methionyl-tRNA + 10-Formyltetrahydrofolate <=> Tetrahydrofolate + N-Formylmethionyl-tRNA (R03940, EC 2.1.2.9). Catalysed by methionyl-tRNA formyltransferase: 124362824, 124373384, 124373447.
  Tetrahydrofolate <=> 5,10-Methenyltetrahydrofolate. 5'-Phosphoribosylglycinamide + 5,10-Methenyltetrahydrofolate + H2O <=> 5'-Phosphoribosyl-N-formylglycinamide + Tetrahydrofolate (R04326, EC 2.1.2.2). Catalysed by phosphoribosylamine--glycine ligase / phosphoribosylglycinamide formyltransferase / phosphoribosylformylglycinamidine cyclo-ligase: 124366829, 124374088.
  Folate <=> Tetrahydrofolate. Tetrahydrofolate + 2 NADP+ <=> Folate + 2 NADPH + 2 H+ (R00940, EC 1.5.1.3). Catalysed by dihydrofolate reductase: Dhfr.
  Dihydrofolate <=> Folate. Dihydrofolate + NADP+ <=> Folate + NADPH + H+ (R02236, EC 1.5.1.3). Catalysed by dihydrofolate reductase: Dhfr.
  Methanethiol <=> Hydrogen sulfide. Methanethiol + Oxygen + H2O <=> Hydrogen sulfide + Formaldehyde + Hydrogen peroxide (R01851, EC 1.8.3.4). Catalysed by methanethiol oxidase: 124353809.
  AMP <=> Adenosine. ATP + Adenosine <=> ADP + AMP (R00185, EC 2.7.1.20). Catalysed by adenosine kinase: 124355118, 124360261, Adk2 (124363067).
  Adenosine <=> Adenine. Adenosine + Orthophosphate <=> Adenine + alpha-D-Ribose 1-phosphate (R01561, EC 2.4.2.1). Catalysed by purine-nucleoside phosphorylase: 124354189.
  AMP <=> Adenine. AMP + Diphosphate <=> Adenine + 5-Phospho-alpha-D-ribose 1-diphosphate (R00190, EC 2.4.2.7). Catalysed by adenine phosphoribosyltransferase: Aprt (124355756).
  P1,P4-Bis(5'-adenosyl)tetraphosphate <=> ATP. P1,P4-Bis(5'-adenosyl)tetraphosphate + H2O <=> ATP + AMP (R00184, EC 3.6.1.17). Catalysed by bis(5'-nucleosidyl)-tetraphosphatase: Apf (124360700).
  ATP <=> 3',5'-Cyclic AMP. ATP <=> 3',5'-Cyclic AMP + Diphosphate (R00089, EC 4.6.1.1). Catalysed by adenylate cyclase 1: 124366297; adenylate cyclase 2: Adcy2; adenylate cyclase 3: Ac3; adenylate cyclase 5: 124359537; adenylate cyclase 6: 124360204; adenylate cyclase 8: Adcy8; adenylate cyclase 9: 124372766.
  3',5'-Cyclic AMP <=> AMP. 3',5'-Cyclic AMP + H2O <=> AMP (R00191, EC 3.1.4.17, 3.1.4.53). Catalysed by cAMP-specific phosphodiesterase 4: dnc (124357879); dual 3',5'-cyclic-AMP and -GMP phosphodiesterase 11: 124362568; calcium/calmodulin-dependent 3',5'-cyclic nucleotide phosphodiesterase: 124364708; cGMP-dependent 3',5'-cyclic phosphodiesterase: 124356922; high affinity cAMP-specific 3',5'-cyclic phosphodiesterase 7: 124363722; high affinity cAMP-specific and IBMX-insensitive 3',5'-cyclic phosphodiesterase 8: Pde8 (124355514); cAMP and cAMP-inhibited cGMP 3',5'-cyclic phosphodiesterase 10: 124364794, 124370733, 124375217.
  dATP <=> dADP. dATP + Pyruvate <=> dADP + Phosphoenolpyruvate (R01138, EC 2.7.1.40). Catalysed by pyruvate kinase: 124364156, 124365290.
  dADP <=> dAMP. ATP + dAMP <=> ADP + dADP (R01547, EC 2.7.4.3). Catalysed by adenylate kinase: 124356347, 124363825, Ak1, 124371075, 124372955; adenylate kinase: 124371794.
  dAMP <=> Deoxyadenosine. dAMP + H2O <=> Deoxyadenosine + Orthophosphate (R02088, EC 3.1.3.5, 3.1.3.89). Catalysed by 5'-nucleotidase: Nt5b, 124369469, 124369876; 5'-deoxynucleotidase: 124361896; 5'-nucleotidase: 124357120, 124357121.
  Deoxyadenosine <=> Deoxyinosine. Deoxyadenosine + H2O <=> Deoxyinosine + Ammonia (R02556, EC 3.5.4.4). Catalysed by adenosine deaminase: 124367207, 124367461.
  Deoxyadenosine <=> Adenine. Deoxyadenosine + Orthophosphate <=> Adenine + 2-Deoxy-D-ribose 1-phosphate (R02557, EC 2.4.2.1). Catalysed by purine-nucleoside phosphorylase: 124354189.
  dAMP <=> Deoxyadenosine. ATP + Deoxyadenosine <=> ADP + dAMP (R02089, EC 2.7.1.145). Catalysed by deoxynucleoside kinase: 124355318.
  Sulfite <=> Sulfate. Sulfite + Oxygen + H2O <=> Sulfate + Hydrogen peroxide (R00533, EC 1.8.3.1). Catalysed by sulfite oxidase: shop (124371673).
  S-Sulfanylglutathione <=> Sulfite. S-Sulfanylglutathione + Oxygen + H2O <=> Glutathione + Sulfite (R08678, EC 1.13.11.18). Catalysed by sulfur dioxygenase: 124356783, 124372851.
  Cob(I)yrinate a,c diamide <=> Adenosyl cobyrinate a,c diamide. Cob(I)yrinate a,c diamide + ATP <=> Adenosyl cobyrinate a,c diamide + Triphosphate (R05220, EC 2.5.1.17). Catalysed by cob(I)alamin adenosyltransferase: 124367671, 124373917, 124375126.
  1-(5'-Phosphoribosyl)-5-amino-4-imidazolecarboxamide <=> 5-Amino-4-imidazolecarboxyamide. 1-(5'-Phosphoribosyl)-5-amino-4-imidazolecarboxamide + Diphosphate <=> 5-Amino-4-imidazolecarboxyamide + 5-Phospho-alpha-D-ribose 1-diphosphate (R04378, EC 2.4.2.7). Catalysed by adenine phosphoribosyltransferase: Aprt.
  Hypoxanthine <=> Deoxyinosine. Deoxyinosine + Orthophosphate <=> Hypoxanthine + 2-Deoxy-D-ribose 1-phosphate (R02748, EC 2.4.2.1). Catalysed by purine-nucleoside phosphorylase: 124354189.
  Dimethylallyl diphosphate <=> tRNA containing 6-isopentenyladenosine. Dimethylallyl diphosphate + tRNA adenine <=> Diphosphate + tRNA containing 6-isopentenyladenosine (R01122, EC 2.5.1.75). Catalysed by tRNA dimethylallyltransferase: 124353875.
  3-Methyl-2-oxobutanoic acid <=> [Dihydrolipoyllysine-residue (2-methylpropanoyl)transferase] S-(2-methylpropanoyl)dihydrolipoyllysine. 3-Methyl-2-oxobutanoic acid + Enzyme N6-(lipoyl)lysine <=> [Dihydrolipoyllysine-residue (2-methylpropanoyl)transferase] S-(2-methylpropanoyl)dihydrolipoyllysine + CO2 (R01701, EC 1.2.4.4). Catalysed by 2-oxoisovalerate dehydrogenase E1 component subunit alpha: 124361320; 2-oxoisovalerate dehydrogenase E1 component subunit beta: BckdhB.
  2-Oxobutanoate <=> 2-(alpha-Hydroxypropyl)thiamine diphosphate. 2-Oxobutanoate + Thiamin diphosphate <=> 2-(alpha-Hydroxypropyl)thiamine diphosphate + CO2 (R10996, EC 1.2.4.4). Catalysed by 2-oxoisovalerate dehydrogenase E1 component subunit alpha: 124361320; 2-oxoisovalerate dehydrogenase E1 component subunit beta: BckdhB.
  2-(alpha-Hydroxypropyl)thiamine diphosphate <=> Enzyme N6-(S-propyldihydrolipoyl)lysine. 2-(alpha-Hydroxypropyl)thiamine diphosphate + Enzyme N6-(lipoyl)lysine <=> Enzyme N6-(S-propyldihydrolipoyl)lysine + Thiamin diphosphate (R10997, EC 1.2.4.4). Catalysed by 2-oxoisovalerate dehydrogenase E1 component subunit alpha: 124361320; 2-oxoisovalerate dehydrogenase E1 component subunit beta: BckdhB.
  (S)-3-Methyl-2-oxopentanoic acid <=> [Dihydrolipoyllysine-residue (2-methylpropanoyl)transferase] S-(2-methylbutanoyl)dihydrolipoyllysine. (S)-3-Methyl-2-oxopentanoic acid + Enzyme N6-(lipoyl)lysine <=> [Dihydrolipoyllysine-residue (2-methylpropanoyl)transferase] S-(2-methylbutanoyl)dihydrolipoyllysine + CO2 (R04225, EC 1.2.4.4). Catalysed by 2-oxoisovalerate dehydrogenase E1 component subunit alpha: 124361320; 2-oxoisovalerate dehydrogenase E1 component subunit beta: BckdhB.
  (S)-2-Methylbutanoyl-CoA <=> [Dihydrolipoyllysine-residue (2-methylpropanoyl)transferase] S-(2-methylbutanoyl)dihydrolipoyllysine. (S)-2-Methylbutanoyl-CoA + Enzyme N6-(dihydrolipoyl)lysine <=> CoA + [Dihydrolipoyllysine-residue (2-methylpropanoyl)transferase] S-(2-methylbutanoyl)dihydrolipoyllysine (R03174, EC 2.3.1.168). Catalysed by 2-oxoisovalerate dehydrogenase E2 component (dihydrolipoyl transacylase): Dbct.
  alpha-D-Glucose <=> D-Fructose (R00878, EC 5.3.1.5). Catalysed by xylose isomerase: 124353866.
  D-Fructose <=> D-Fructose 6-phosphate. ATP + D-Fructose <=> ADP + D-Fructose 6-phosphate (R00760, EC 2.7.1.1). Catalysed by hexokinase: 124359384, Hex-A.
  D-Fructose 1-phosphate <=> Glycerone phosphate. D-Fructose 1-phosphate <=> Glycerone phosphate + D-Glyceraldehyde (R02568, EC 4.1.2.13). Catalysed by fructose-bisphosphate aldolase, class I: 124367810, Ald1.
  alpha-D-Glucose <=> beta-D-Glucose (R01602, EC 5.1.3.3). Catalysed by aldose 1-epimerase: 124361955, 124373020.
  beta-D-Glucose <=> beta-D-Glucose 6-phosphate. ATP + beta-D-Glucose <=> ADP + beta-D-Glucose 6-phosphate (R01600, EC 2.7.1.1). Catalysed by hexokinase: 124359384, Hex-A.
  beta-D-Glucose <=> beta-D-Glucose 6-phosphate. beta-D-Glucose + ADP <=> beta-D-Glucose 6-phosphate + AMP (R09086, EC 2.7.1.147). Catalysed by ADP-dependent glucokinase: 124357723, 124358391.
  alpha-D-Glucose 6-phosphate <=> alpha-D-Glucose. alpha-D-Glucose 6-phosphate + H2O <=> alpha-D-Glucose + Orthophosphate (R01788, EC 3.1.3.9). Catalysed by glucose-6-phosphatase: G6P (124368712).
  (Man)1 (Ser/Thr)1 <=> (GlcNAc)1 (Man)1 (Ser/Thr)1. UDP-N-acetyl-D-glucosamine + G13027 <=> UDP + G13026 (R07619, EC 2.4.1.-). Catalysed by beta-1,2-N-acetylglucosaminyltransferase: 124369655.
  CMP <=> Cytidine. CMP + H2O <=> Cytidine + Orthophosphate (R00511, EC 3.1.3.5, 3.1.3.91). Catalysed by 5'-nucleotidase: Nt5b, 124369469, 124369876; 5'-nucleotidase: 124357120, 124357121; 7-methylguanosine nucleotidase: 124362523, 124363312, 124365354, 124365355, 124372232, 124372233, 124374982.
  Cytidine <=> Uridine. Cytidine + H2O <=> Uridine + Ammonia (R01878, EC 3.5.4.5). Catalysed by cytidine deaminase: 124362794.
  Malonate <=> Malonyl-CoA. ATP + Malonate + CoA <=> AMP + Diphosphate + Malonyl-CoA (R12300, EC 6.2.1.76, 6.2.1.-). Catalysed by malonyl-CoA/methylmalonyl-CoA synthetase: Acsf3.
  Uracil <=> Pseudouridine 5'-phosphate. Uracil + D-Ribose 5-phosphate <=> Pseudouridine 5'-phosphate + H2O (R01055, EC 4.2.1.70). Catalysed by pseudouridylate synthase / pseudouridine kinase: 124364502.
  CMP <=> Cytidine. ATP + Cytidine <=> ADP + CMP (R00513, EC 2.7.1.48). Catalysed by uridine kinase: l(2)k01209 (124353867), Uck (124360141).
  CMP <=> Cytidine. UTP + Cytidine <=> UDP + CMP (R00516). Catalysed by uridine kinase: l(2)k01209, Uck.
  CMP <=> Cytidine. GTP + Cytidine <=> GDP + CMP (R00517, EC 2.7.1.48). Catalysed by uridine kinase: l(2)k01209, Uck.
  CMP <=> Cytidine. dATP + Cytidine <=> dADP + CMP (R01548). Catalysed by uridine kinase: l(2)k01209, Uck.
  CMP <=> Cytidine. dGTP + Cytidine <=> dGDP + CMP (R02091). Catalysed by uridine kinase: l(2)k01209, Uck.
  CMP <=> Cytidine. dCTP + Cytidine <=> dCDP + CMP (R02371). Catalysed by uridine kinase: l(2)k01209, Uck.
  CMP <=> Cytidine. dUTP + Cytidine <=> dUDP + CMP (R02372). Catalysed by uridine kinase: l(2)k01209, Uck.
  CDP <=> CMP. ATP + CMP <=> ADP + CDP (R00512, EC 2.7.4.14). Catalysed by UMP-CMP kinase: 124362590, 124362592; UMP-CMP kinase 2, mitochondrial: 124353644, 124353673, 124354112, 124354115, 124355427, 124356056, 124366996.
  dUDP <=> dUMP. ATP + dUMP <=> ADP + dUDP (R02098, EC 2.7.4.9). Catalysed by dTMP kinase: 124353199.
  dUMP <=> dCMP. dCMP + H2O <=> dUMP + Ammonia (R01663, EC 3.5.4.12). Catalysed by dCMP deaminase: 124357513, 124370993.
  L-Serine <=> L-Cysteine. L-Serine + Hydrogen sulfide <=> L-Cysteine + H2O (R00891, EC 4.2.1.22). Catalysed by cystathionine beta-synthase: 124371914.
  L-Serine <=> 5,10-Methylenetetrahydromethanopterin. L-Serine + 5,6,7,8-Tetrahydromethanopterin <=> 5,10-Methylenetetrahydromethanopterin + Glycine + H2O (R09099, EC 2.1.2.1). Catalysed by glycine hydroxymethyltransferase: 124354313, 124354314.
  UDP-N-acetyl-alpha-D-glucosamine <=> Chitin. UDP-N-acetyl-alpha-D-glucosamine + Chitin <=> UDP + Chitin (R02335, EC 2.4.1.16). Catalysed by chitin synthase: kkv (124364979).
  Chitin <=> N-Acetyl-D-glucosamine. Chitin + H2O <=> N-Acetyl-D-glucosamine + Chitin (R01206, EC 3.2.1.14). Catalysed by chitinase: Cht7 (124354422), 124358069, 124362433, 124363107, 124365817, 124365822, 124366708, 124367885, Cht6 (124367957), 124369889, 124370757, 124374515.
  Chitin <=> Chitobiose. Chitin + H2O <=> Chitobiose + Chitin (R02334, EC 3.2.1.14). Catalysed by chitinase: Cht7, 124358069, 124362433, 124363107, 124365817, 124365822, 124366708, 124367885, Cht6, 124369889, 124370757, 124374515.
  Chitobiose <=> N-Acetyl-D-glucosamine. Chitobiose + H2O <=> 2 N-Acetyl-D-glucosamine (R00022, EC 3.2.1.52). Catalysed by hexosaminidase: 124353413, 124355536, 124358024, 124358067, 124371136.
  Uroporphyrinogen I <=> Coproporphyrinogen I. Uroporphyrinogen I <=> Coproporphyrinogen I + 4 CO2 (R04972, EC 4.1.1.37). Catalysed by uroporphyrinogen decarboxylase: Urod.
  Heme <=> Biliverdin. Heme + 3 [Reduced NADPH---hemoprotein reductase] + 3 Oxygen <=> Biliverdin + CO + Fe2+ + 3 [Oxidized NADPH---hemoprotein reductase] + 3 H2O (R00311, EC 1.14.14.18). Catalysed by heme oxygenase 2: 124365751, 124370983.
  Heme <=> Cytochrome c. Cytochrome c <=> Apocytochrome c + Heme (R02480, EC 4.4.1.17). Catalysed by cytochrome c heme-lyase: Cchl (124360297).
  Heme <=> Heme O. Heme + H2O + trans,trans-Farnesyl diphosphate <=> Heme O + Diphosphate (R07411, EC 2.5.1.141). Catalysed by heme o synthase: Cox10 (124367251).
  Heme O <=> Heme A. Heme O + H2O + 2 Acceptor <=> Heme A + 2 Reduced acceptor (R07412, EC 1.17.99.9). Catalysed by heme a synthase: 124353231, 124372398.
  L-Proline <=> Hydroxyproline. L-Proline + 2-Oxoglutarate + Oxygen <=> Hydroxyproline + Succinate + CO2 (R01252, EC 1.14.11.2). Catalysed by prolyl 4-hydroxylase: 124362509, 124362510, 124362512, 124362513, PH4alphaEFB (124363168), 124363435, 124363821, 124363830, 124363831.
  Hydroxyproline <=> L-1-Pyrroline-3-hydroxy-5-carboxylate. Hydroxyproline + NAD+ <=> L-1-Pyrroline-3-hydroxy-5-carboxylate + NADH + H+ (R03291, EC 1.5.1.2). Catalysed by pyrroline-5-carboxylate reductase: P5cr-2, 124363483.
  Hydroxyproline <=> L-1-Pyrroline-3-hydroxy-5-carboxylate. Hydroxyproline + NADP+ <=> L-1-Pyrroline-3-hydroxy-5-carboxylate + NADPH + H+ (R03293, EC 1.5.1.2). Catalysed by pyrroline-5-carboxylate reductase: P5cr-2, 124363483.
  alpha-D-Ribose 1-phosphate <=> D-Ribose 5-phosphate (R01057, EC 5.4.2.2, 5.4.2.7). Catalysed by phosphoglucomutase: Pgm1; phosphoglucomutase / phosphopentomutase: Pgm2a.
  UMP <=> Uridine. UMP + H2O <=> Uridine + Orthophosphate (R00963, EC 3.1.3.5). Catalysed by 5'-nucleotidase: Nt5b, 124369469, 124369876; 5'-nucleotidase: 124357120, 124357121.
  UMP <=> Uridine. UTP + Uridine <=> UDP + UMP (R00967). Catalysed by uridine kinase: l(2)k01209, Uck.
  UMP <=> Uridine. GTP + Uridine <=> GDP + UMP (R00968, EC 2.7.1.48). Catalysed by uridine kinase: l(2)k01209, Uck.
  UMP <=> Uridine. ITP + Uridine <=> IDP + UMP (R00970). Catalysed by uridine kinase: l(2)k01209, Uck.
  UMP <=> Uridine. dGTP + Uridine <=> dGDP + UMP (R01880). Catalysed by uridine kinase: l(2)k01209, Uck.
  UMP <=> Uridine. dTTP + Uridine <=> dTDP + UMP (R02097). Catalysed by uridine kinase: l(2)k01209, Uck.
  UMP <=> Uridine. dCTP + Uridine <=> dCDP + UMP (R02327). Catalysed by uridine kinase: l(2)k01209, Uck.
  UMP <=> Uridine. dUTP + Uridine <=> dUDP + UMP (R02332). Catalysed by uridine kinase: l(2)k01209, Uck.
  Riboflavin <=> FMN. FMN + H2O <=> Riboflavin + Orthophosphate (R00548, EC 3.1.3.2). Catalysed by low molecular weight phosphotyrosine protein phosphatase: 124360034; lysosomal acid phosphatase: 124354308, 124354761, 124354823, 124360686, 124360757, 124360763, 124360764, 124360771, 124360773, 124360777, 124360781, 124360782, 124360790, 124361306, 124361519, 124361520, 124361522, 124362424, 124362425, 124371213, 124373660.
  Thiamin diphosphate <=> Thiamin monophosphate. Thiamin diphosphate + H2O <=> Thiamin monophosphate + Orthophosphate (R00615, EC 3.6.1.15). Catalysed by nucleoside-triphosphatase: 124352969.
  Thiamin diphosphate <=> Thiamin triphosphate. Thiamin diphosphate + ADP <=> Thiamin triphosphate + AMP (R11319, EC 2.7.4.3). Catalysed by adenylate kinase: 124356347, 124363825, Ak1, 124371075, 124372955.
  1-Phosphatidyl-D-myo-inositol <=> Inositol 1-phosphate. 1-Phosphatidyl-D-myo-inositol + H2O <=> Inositol 1-phosphate + 1,2-Diacyl-sn-glycerol (R03332, EC 3.1.4.11, 4.6.1.13). Catalysed by phosphatidylinositol phospholipase C, gamma-1: sl; 1-phosphatidylinositol phosphodiesterase: 124356378, 124361798, 124361799, 124363969; phosphatidylinositol phospholipase C, beta: Plc21C; phosphatidylinositol phospholipase C, epsilon: 124374291.
  Inositol 1-phosphate <=> myo-Inositol. Inositol 1-phosphate + H2O <=> myo-Inositol + Orthophosphate (R01185, EC 3.1.3.25). Catalysed by myo-inositol-1(or 4)-monophosphatase: 124360366, 124361445, 124361455, 124372724.
  myo-Inositol + CDP-diacylglycerol <=> 1-Phosphatidyl-D-myo-inositol. CDP-diacylglycerol + myo-Inositol <=> CMP + 1-Phosphatidyl-D-myo-inositol (R01802, EC 2.7.8.11). Catalysed by CDP-diacylglycerol--inositol 3-phosphatidyltransferase: Pis (124354508).
  1-Phosphatidyl-D-myo-inositol <=> 1-Phosphatidyl-1D-myo-inositol 3-phosphate. ATP + 1-Phosphatidyl-D-myo-inositol <=> ADP + 1-Phosphatidyl-1D-myo-inositol 3-phosphate (R03362, EC 2.7.1.137, 2.7.1.154). Catalysed by phosphatidylinositol 3-kinase: 124353736, 124353859; phosphatidylinositol-4-phosphate 3-kinase: 124358058.
  1-Phosphatidyl-D-myo-inositol <=> 1-Phosphatidyl-1D-myo-inositol 3-phosphate. 1-Phosphatidyl-1D-myo-inositol 3-phosphate + H2O <=> 1-Phosphatidyl-D-myo-inositol + Orthophosphate (R03363, EC 3.1.3.67). Catalysed by phosphatidylinositol-3,4,5-trisphosphate 3-phosphatase and dual-specificity protein phosphatase PTEN: Pten (124362411).
  1-Phosphatidyl-D-myo-inositol <=> 1-Phosphatidyl-1D-myo-inositol 4-phosphate. 1-Phosphatidyl-1D-myo-inositol 4-phosphate + H2O <=> 1-Phosphatidyl-D-myo-inositol + Orthophosphate (R11680, EC 3.1.3.-). Catalysed by phosphatidylinositol 4-phosphatase: Sac1 (124367776); phosphatidylinositol 4-phosphatase: sp3 (124359198).
  1-Phosphatidyl-1D-myo-inositol 4-phosphate <=> 1-Phosphatidyl-D-myo-inositol 4,5-bisphosphate. 1-Phosphatidyl-D-myo-inositol 4,5-bisphosphate + H2O <=> 1-Phosphatidyl-1D-myo-inositol 4-phosphate + Orthophosphate (R04404, EC 3.1.3.36). Catalysed by inositol polyphosphate 5-phosphatase INPP5B/F: 124358939; synaptojanin: Synj (124359647).
  1-Phosphatidyl-1D-myo-inositol 4-phosphate <=> 1-Phosphatidyl-1D-myo-inositol 3,4-bisphosphate. ATP + 1-Phosphatidyl-1D-myo-inositol 4-phosphate <=> ADP + 1-Phosphatidyl-1D-myo-inositol 3,4-bisphosphate (R05795, EC 2.7.1.154). Catalysed by phosphatidylinositol-4-phosphate 3-kinase: 124358058.
  (GlcN)1 (Ino(acyl)-P)1 (Man)3 (EtN)1 (P)1 <=> (GlcN)1 (Ino(acyl)-P)1 (Man)4 (EtN)1 (P)1. Dolichyl phosphate D-mannose + G00149 <=> Dolichyl phosphate + G00140 (R07129, EC 2.4.1.-). Catalysed by GPI mannosyltransferase 4: 124363229, 124371657.

This pathway is Metabolic pathways - Homalodisca vitripennis (glassy-winged sharpshooter).
KEGG pathway hvi01100
